A KEGG organism pathway
Organism: Brooklawnia propionicigenes (Prokaryotes > Bacteria > Actinomycetota > Brooklawnia) (part 1 of 6)
Genes are placed on KEGG's reference pathway by orthology. The organism may not use every step.

[Reaction sequence 1]
(1) Acetyl-CoA + Oxaloacetate <=> Citrate. Citrate + CoA <=> Acetyl-CoA + H2O + Oxaloacetate (R00351, EC 2.3.3.1). Catalysed by citrate synthase: brsh051_06690, brsh051_12290.
(2) Citrate <=> Isocitrate. Citrate <=> cis-Aconitate + H2O (R01325, EC 4.2.1.3). Catalysed by aconitate hydratase: acnA (brsh051_02030). Then: Isocitrate <=> cis-Aconitate + H2O (R01900, EC 4.2.1.3). Catalysed by aconitate hydratase: acnA. Alternatively: Citrate <=> Isocitrate (R01324, EC 4.2.1.3). Catalysed by aconitate hydratase: acnA.
(3) Isocitrate <=> 2-Oxoglutarate. Isocitrate + NADP+ <=> Oxalosuccinate + NADPH + H+ (R01899, EC 1.1.1.42). Catalysed by isocitrate dehydrogenase: brsh051_22620. Then: Oxalosuccinate <=> 2-Oxoglutarate + CO2 (R00268, EC 1.1.1.42). Catalysed by isocitrate dehydrogenase: brsh051_22620. Alternatively: Isocitrate + NADP+ <=> 2-Oxoglutarate + CO2 + NADPH + H+ (R00267, EC 1.1.1.42). Catalysed by isocitrate dehydrogenase: brsh051_22620.
(4) 2-Oxoglutarate + Enzyme N6-(lipoyl)lysine => [Dihydrolipoyllysine-residue succinyltransferase] S-succinyldihydrolipoyllysine. 2-Oxoglutarate + Thiamin diphosphate <=> 3-Carboxy-1-hydroxypropyl-ThPP + CO2 (R00621, EC 1.2.4.2). Catalysed by multifunctional 2-oxoglutarate metabolism enzyme: brsh051_27700. Then: 3-Carboxy-1-hydroxypropyl-ThPP + Enzyme N6-(lipoyl)lysine <=> [Dihydrolipoyllysine-residue succinyltransferase] S-succinyldihydrolipoyllysine + Thiamin diphosphate (R03316, EC 1.2.4.2). Catalysed by multifunctional 2-oxoglutarate metabolism enzyme: brsh051_27700. Alternatively: 2-Oxoglutarate + Enzyme N6-(lipoyl)lysine <=> [Dihydrolipoyllysine-residue succinyltransferase] S-succinyldihydrolipoyllysine + CO2 (R01700, EC 1.2.4.2). Catalysed by multifunctional 2-oxoglutarate metabolism enzyme: brsh051_27700.
(5) [Dihydrolipoyllysine-residue succinyltransferase] S-succinyldihydrolipoyllysine => Succinyl-CoA + Enzyme N6-(dihydrolipoyl)lysine. Succinyl-CoA + Enzyme N6-(dihydrolipoyl)lysine <=> CoA + [Dihydrolipoyllysine-residue succinyltransferase] S-succinyldihydrolipoyllysine (R02570, EC 2.3.1.61). Catalysed by multifunctional 2-oxoglutarate metabolism enzyme: brsh051_27700.
(6) Enzyme N6-(dihydrolipoyl)lysine <=> Enzyme N6-(lipoyl)lysine. Enzyme N6-(dihydrolipoyl)lysine + NAD+ <=> Enzyme N6-(lipoyl)lysine + NADH + H+ (R07618, EC 1.8.1.4). Catalysed by dihydrolipoyl dehydrogenase: lpdA_1 (brsh051_00520), lpdA_2 (brsh051_11060).
* Alternative to steps 4-5: 2-Oxoglutarate <=> Succinyl-CoA. 2 Reduced ferredoxin + Succinyl-CoA + CO2 + 2 H+ <=> 2 Oxidized ferredoxin + 2-Oxoglutarate + CoA (R01197, EC 1.2.7.11, 1.2.7.3). Catalysed by 2-oxoglutarate/2-oxoacid ferredoxin oxidoreductase subunit alpha: brsh051_21470; 2-oxoglutarate/2-oxoacid ferredoxin oxidoreductase subunit beta: brsh051_21460.
(7) Succinyl-CoA <=> Succinate. ATP + Succinate + CoA <=> ADP + Orthophosphate + Succinyl-CoA (R00405, EC 6.2.1.5). Catalysed by succinyl-CoA synthetase alpha subunit: sucD (brsh051_22530); succinyl-CoA synthetase beta subunit: sucC (brsh051_22520). Alternatively: Succinyl-CoA + Acetate <=> Acetyl-CoA + Succinate (R10343, EC 2.8.3.18). Catalysed by succinyl-CoA:acetate CoA-transferase: brsh051_16390.
(8) Succinate <=> Fumarate. Quinone + Succinate <=> Hydroquinone + Fumarate (R02164, EC 1.3.5.1). Catalysed by succinate dehydrogenase flavoprotein subunit: brsh051_03810, brsh051_05310; succinate dehydrogenase iron-sulfur subunit: brsh051_03800, brsh051_05320; succinate dehydrogenase cytochrome b subunit: brsh051_03820, brsh051_05300.
(9) Fumarate <=> (S)-Malate. (S)-Malate <=> Fumarate + H2O (R01082, EC 4.2.1.2). Catalysed by fumarate hydratase, class II: fumC (brsh051_06480).
(10) (S)-Malate <=> Oxaloacetate. (S)-Malate + NAD+ <=> Oxaloacetate + NADH + H+ (R00342, EC 1.1.1.37). Catalysed by malate dehydrogenase: brsh051_03470, brsh051_22600.

[Reaction sequence 2]
(1) Pyruvate <=> (S)-2-Acetolactate. (S)-2-Acetolactate + CO2 <=> 2 Pyruvate (R00226, EC 2.2.1.6). Catalysed by acetolactate synthase I/II/III large subunit: brsh051_25910; acetolactate synthase I/III small subunit: ilvN (brsh051_25920).
(2) (S)-2-Acetolactate <=> 3-Hydroxy-3-methyl-2-oxobutanoic acid (R05071, EC 1.1.1.86). Catalysed by ketol-acid reductoisomerase: ilvC (brsh051_25930).
(3) 3-Hydroxy-3-methyl-2-oxobutanoic acid => (R)-2,3-Dihydroxy-3-methylbutanoate. (R)-2,3-Dihydroxy-3-methylbutanoate + NADP+ <=> 3-Hydroxy-3-methyl-2-oxobutanoic acid + NADPH + H+ (R04440, EC 1.1.1.86). Catalysed by ketol-acid reductoisomerase: ilvC.
* Alternative to steps 2-3: (S)-2-Acetolactate => (R)-2,3-Dihydroxy-3-methylbutanoate. (R)-2,3-Dihydroxy-3-methylbutanoate + NADP+ <=> (S)-2-Acetolactate + NADPH + H+ (R04439, EC 1.1.1.86). Catalysed by ketol-acid reductoisomerase: ilvC.
(4) (R)-2,3-Dihydroxy-3-methylbutanoate <=> 3-Methyl-2-oxobutanoic acid. (R)-2,3-Dihydroxy-3-methylbutanoate <=> 3-Methyl-2-oxobutanoic acid + H2O (R04441, EC 4.2.1.9). Catalysed by dihydroxy-acid dehydratase: ilvD (brsh051_11070).
(5) 3-Methyl-2-oxobutanoic acid <=> L-Valine. L-Valine + 2-Oxoglutarate <=> 3-Methyl-2-oxobutanoic acid + L-Glutamate (R01214, EC 2.6.1.42). Catalysed by branched-chain amino acid aminotransferase: brsh051_12700, brsh051_26000.
(6) New starting compound: 2-Oxobutanoate <=> (S)-2-Aceto-2-hydroxybutanoate. Pyruvate + 2-Oxobutanoate <=> (S)-2-Aceto-2-hydroxybutanoate + CO2 (R08648, EC 2.2.1.6). Catalysed by acetolactate synthase I/II/III large subunit: brsh051_25910; acetolactate synthase I/III small subunit: ilvN.
(7) (S)-2-Aceto-2-hydroxybutanoate <=> (R)-3-Hydroxy-3-methyl-2-oxopentanoate (R05069, EC 1.1.1.86). Catalysed by ketol-acid reductoisomerase: ilvC.
(8) (R)-3-Hydroxy-3-methyl-2-oxopentanoate => (R)-2,3-Dihydroxy-3-methylpentanoate. (R)-2,3-Dihydroxy-3-methylpentanoate + NADP+ <=> (R)-3-Hydroxy-3-methyl-2-oxopentanoate + NADPH + H+ (R05068, EC 1.1.1.86). Catalysed by ketol-acid reductoisomerase: ilvC.
(9) (R)-2,3-Dihydroxy-3-methylpentanoate <=> (S)-3-Methyl-2-oxopentanoic acid. (R)-2,3-Dihydroxy-3-methylpentanoate <=> (S)-3-Methyl-2-oxopentanoic acid + H2O (R05070, EC 4.2.1.9). Catalysed by dihydroxy-acid dehydratase: ilvD.
(10) (S)-3-Methyl-2-oxopentanoic acid <=> L-Isoleucine. L-Isoleucine + 2-Oxoglutarate <=> (S)-3-Methyl-2-oxopentanoic acid + L-Glutamate (R02199, EC 2.6.1.42). Catalysed by branched-chain amino acid aminotransferase: brsh051_12700, brsh051_26000.

[Reaction sequence 3]
(1) 5-Phospho-alpha-D-ribose 1-diphosphate + L-Glutamine <=> 5-Phosphoribosylamine. 5-Phosphoribosylamine + Diphosphate + L-Glutamate <=> L-Glutamine + 5-Phospho-alpha-D-ribose 1-diphosphate + H2O (R01072, EC 2.4.2.14). Catalysed by amidophosphoribosyltransferase: purF (brsh051_07720).
(2) 5-Phosphoribosylamine <=> 5'-Phosphoribosylglycinamide. ATP + 5-Phosphoribosylamine + Glycine <=> ADP + Orthophosphate + 5'-Phosphoribosylglycinamide (R04144, EC 6.3.4.13). Catalysed by phosphoribosylamine---glycine ligase: purD (brsh051_07870).
(3) 5'-Phosphoribosylglycinamide <=> 5'-Phosphoribosyl-N-formylglycinamide. 10-Formyltetrahydrofolate + 5'-Phosphoribosylglycinamide <=> Tetrahydrofolate + 5'-Phosphoribosyl-N-formylglycinamide (R04325, EC 2.1.2.2). Catalysed by phosphoribosylglycinamide formyltransferase 1: purN (brsh051_22550).
(4) 5'-Phosphoribosyl-N-formylglycinamide <=> 2-(Formamido)-N1-(5'-phosphoribosyl)acetamidine. ATP + 5'-Phosphoribosyl-N-formylglycinamide + L-Glutamine + H2O <=> ADP + Orthophosphate + 2-(Formamido)-N1-(5'-phosphoribosyl)acetamidine + L-Glutamate (R04463, EC 6.3.5.3). Catalysed by phosphoribosylformylglycinamidine synthase subunit PurS: purS (brsh051_07820); phosphoribosylformylglycinamidine synthase subunit PurQ / glutaminase: purQ (brsh051_07810); phosphoribosylformylglycinamidine synthase subunit PurL: purL (brsh051_07800).
(5) 2-(Formamido)-N1-(5'-phosphoribosyl)acetamidine <=> Aminoimidazole ribotide. ATP + 2-(Formamido)-N1-(5'-phosphoribosyl)acetamidine <=> ADP + Orthophosphate + Aminoimidazole ribotide (R04208, EC 6.3.3.1). Catalysed by phosphoribosylformylglycinamidine cyclo-ligase: purM (brsh051_07710).
(6) Aminoimidazole ribotide <=> 5-Carboxyamino-1-(5-phospho-D-ribosyl)imidazole. ATP + Aminoimidazole ribotide + HCO3- <=> ADP + Orthophosphate + 5-Carboxyamino-1-(5-phospho-D-ribosyl)imidazole (R07404, EC 6.3.4.18). Catalysed by 5-(carboxyamino)imidazole ribonucleotide synthase: brsh051_23060.
(7) 5-Carboxyamino-1-(5-phospho-D-ribosyl)imidazole <=> 1-(5-Phospho-D-ribosyl)-5-amino-4-imidazolecarboxylate (R07405, EC 5.4.99.18). Catalysed by 5-(carboxyamino)imidazole ribonucleotide mutase: purE (brsh051_23070).
(8) 1-(5-Phospho-D-ribosyl)-5-amino-4-imidazolecarboxylate <=> 1-(5'-Phosphoribosyl)-5-amino-4-(N-succinocarboxamide)-imidazole. ATP + 1-(5-Phospho-D-ribosyl)-5-amino-4-imidazolecarboxylate + L-Aspartate <=> ADP + Orthophosphate + 1-(5'-Phosphoribosyl)-5-amino-4-(N-succinocarboxamide)-imidazole (R04591, EC 6.3.2.6). Catalysed by phosphoribosylaminoimidazole-succinocarboxamide synthase: brsh051_07830.
(9) 1-(5'-Phosphoribosyl)-5-amino-4-(N-succinocarboxamide)-imidazole <=> 1-(5'-Phosphoribosyl)-5-amino-4-imidazolecarboxamide. 1-(5'-Phosphoribosyl)-5-amino-4-(N-succinocarboxamide)-imidazole <=> Fumarate + 1-(5'-Phosphoribosyl)-5-amino-4-imidazolecarboxamide (R04559, EC 4.3.2.2). Catalysed by adenylosuccinate lyase: purB (brsh051_07860).
(10) 1-(5'-Phosphoribosyl)-5-amino-4-imidazolecarboxamide <=> 1-(5'-Phosphoribosyl)-5-formamido-4-imidazolecarboxamide. 10-Formyltetrahydrofolate + 1-(5'-Phosphoribosyl)-5-amino-4-imidazolecarboxamide <=> Tetrahydrofolate + 1-(5'-Phosphoribosyl)-5-formamido-4-imidazolecarboxamide (R04560, EC 2.1.2.3). Catalysed by phosphoribosylaminoimidazolecarboxamide formyltransferase / IMP cyclohydrolase: purH (brsh051_22560).
(11) 1-(5'-Phosphoribosyl)-5-formamido-4-imidazolecarboxamide <=> IMP. IMP + H2O <=> 1-(5'-Phosphoribosyl)-5-formamido-4-imidazolecarboxamide (R01127, EC 3.5.4.10). Catalysed by phosphoribosylaminoimidazolecarboxamide formyltransferase / IMP cyclohydrolase: purH.

[Reaction sequence 4]
(1) 5-Phospho-alpha-D-ribose 1-diphosphate <=> 1-(5-Phospho-D-ribosyl)-ATP. 1-(5-Phospho-D-ribosyl)-ATP + Diphosphate <=> ATP + 5-Phospho-alpha-D-ribose 1-diphosphate (R01071, EC 2.4.2.17). Catalysed by ATP phosphoribosyltransferase: hisG (brsh051_03290).
(2) 1-(5-Phospho-D-ribosyl)-ATP <=> Phosphoribosyl-AMP. 1-(5-Phospho-D-ribosyl)-ATP + H2O <=> Phosphoribosyl-AMP + Diphosphate (R04035, EC 3.6.1.31). Catalysed by phosphoribosyl-ATP pyrophosphohydrolase: brsh051_03300.
(3) Phosphoribosyl-AMP <=> 5-(5-Phospho-D-ribosylaminoformimino)-1-(5-phosphoribosyl)-imidazole-4-carboxamide. Phosphoribosyl-AMP + H2O <=> 5-(5-Phospho-D-ribosylaminoformimino)-1-(5-phosphoribosyl)-imidazole-4-carboxamide (R04037, EC 3.5.4.19). Catalysed by phosphoribosyl-AMP cyclohydrolase: hisI (brsh051_28230).
(4) 5-(5-Phospho-D-ribosylaminoformimino)-1-(5-phosphoribosyl)-imidazole-4-carboxamide <=> N-(5'-Phospho-D-1'-ribulosylformimino)-5-amino-1-(5''-phospho-D-ribosyl)-4-imidazolecarboxamide (R04640, EC 5.3.1.16). Catalysed by phosphoribosyl isomerase A: priA (brsh051_28440).
(5) N-(5'-Phospho-D-1'-ribulosylformimino)-5-amino-1-(5''-phospho-D-ribosyl)-4-imidazolecarboxamide <=> D-erythro-1-(Imidazol-4-yl)glycerol 3-phosphate. N-(5'-Phospho-D-1'-ribulosylformimino)-5-amino-1-(5''-phospho-D-ribosyl)-4-imidazolecarboxamide + L-Glutamine <=> D-erythro-1-(Imidazol-4-yl)glycerol 3-phosphate + 1-(5'-Phosphoribosyl)-5-amino-4-imidazolecarboxamide + L-Glutamate (R04558, EC 4.3.2.10). Catalysed by imidazole glycerol-phosphate synthase subunit HisF: hisF (brsh051_25900); imidazole glycerol-phosphate synthase subunit HisH: hisH (brsh051_28430).
(6) D-erythro-1-(Imidazol-4-yl)glycerol 3-phosphate <=> 3-(Imidazol-4-yl)-2-oxopropyl phosphate. D-erythro-1-(Imidazol-4-yl)glycerol 3-phosphate <=> 3-(Imidazol-4-yl)-2-oxopropyl phosphate + H2O (R03457, EC 4.2.1.19). Catalysed by imidazoleglycerol-phosphate dehydratase: hisB (brsh051_28420).
(7) 3-(Imidazol-4-yl)-2-oxopropyl phosphate <=> L-Histidinol phosphate. L-Histidinol phosphate + 2-Oxoglutarate <=> 3-(Imidazol-4-yl)-2-oxopropyl phosphate + L-Glutamate (R03243, EC 2.6.1.9). Catalysed by histidinol-phosphate aminotransferase: brsh051_28410.
(8) L-Histidinol phosphate <=> L-Histidinol. L-Histidinol phosphate + H2O <=> L-Histidinol + Orthophosphate (R03013, EC 3.1.3.15). Catalysed by histidinol-phosphatase: hisN (brsh051_27590).
(9) L-Histidinol <=> L-Histidinal. L-Histidinol + NAD+ <=> L-Histidinal + NADH + H+ (R03012, EC 1.1.1.23). Catalysed by histidinol dehydrogenase: hisD (brsh051_28400).
(10) L-Histidinal <=> L-Histidine. L-Histidinal + H2O + NAD+ <=> L-Histidine + NADH + H+ (R01163, EC 1.1.1.23). Catalysed by histidinol dehydrogenase: hisD.

[Reaction sequence 5]
(1) alpha-D-Glucose <=> alpha-D-Glucose 6-phosphate. Polyphosphate + alpha-D-Glucose <=> Polyphosphate + alpha-D-Glucose 6-phosphate (R02189, EC 2.7.1.63). Catalysed by polyphosphate glucokinase: brsh051_00970, brsh051_16230.
(2) alpha-D-Glucose 6-phosphate <=> D-Fructose 6-phosphate (R13199, EC 5.3.1.9). Catalysed by glucose-6-phosphate isomerase: pgi (brsh051_16200).
(3) D-Fructose 6-phosphate <=> D-Fructose 1,6-bisphosphate. ATP + D-Fructose 6-phosphate <=> ADP + D-Fructose 1,6-bisphosphate (R00756, EC 2.7.1.11). Catalysed by 6-phosphofructokinase 1: brsh051_12710.
(4) D-Fructose 1,6-bisphosphate <=> Glycerone phosphate + D-Glyceraldehyde 3-phosphate (R01068, EC 4.1.2.13). Catalysed by fructose-bisphosphate aldolase, class I: brsh051_25080; fructose-bisphosphate aldolase, class II: fba (brsh051_06000), fbaA (brsh051_11540).
(5) Glycerone phosphate <=> D-Glyceraldehyde 3-phosphate. D-Glyceraldehyde 3-phosphate <=> Glycerone phosphate (R01015, EC 5.3.1.1). Catalysed by triosephosphate isomerase (TIM): tpiA (brsh051_04750), brsh051_10750.
(6) D-Glyceraldehyde 3-phosphate <=> 3-Phospho-D-glyceroyl phosphate. D-Glyceraldehyde 3-phosphate + Orthophosphate + NAD+ <=> 3-Phospho-D-glyceroyl phosphate + NADH + H+ (R01061, EC 1.2.1.12). Catalysed by glyceraldehyde 3-phosphate dehydrogenase (phosphorylating): gap_1 (brsh051_00130), gap_2 (brsh051_04770).
(7) 3-Phospho-D-glyceroyl phosphate <=> 3-Phospho-D-glycerate. ATP + 3-Phospho-D-glycerate <=> ADP + 3-Phospho-D-glyceroyl phosphate (R01512, EC 2.7.2.3). Catalysed by phosphoglycerate kinase: brsh051_04760.
(8) 3-Phospho-D-glycerate <=> 2-Phospho-D-glycerate. 2-Phospho-D-glycerate <=> 3-Phospho-D-glycerate (R01518, EC 5.4.2.11). Catalysed by 2,3-bisphosphoglycerate-dependent phosphoglycerate mutase: brsh051_10940.
(9) 2-Phospho-D-glycerate <=> Phosphoenolpyruvate. 2-Phospho-D-glycerate <=> Phosphoenolpyruvate + H2O (R00658, EC 4.2.1.11). Catalysed by enolase 1/2/3: eno (brsh051_19410).
(10) Phosphoenolpyruvate <=> Pyruvate. ATP + Pyruvate <=> ADP + Phosphoenolpyruvate (R00200, EC 2.7.1.40). Catalysed by pyruvate kinase: pyk (brsh051_05000).

[Reaction sequence 6]
(1) L-Aspartate <=> 4-Phospho-L-aspartate. ATP + L-Aspartate <=> ADP + 4-Phospho-L-aspartate (R00480, EC 2.7.2.4). Catalysed by aspartate kinase: brsh051_09250.
(2) 4-Phospho-L-aspartate <=> L-Aspartate 4-semialdehyde. L-Aspartate 4-semialdehyde + Orthophosphate + NADP+ <=> 4-Phospho-L-aspartate + NADPH + H+ (R02291, EC 1.2.1.11). Catalysed by aspartate-semialdehyde dehydrogenase: asd (brsh051_08310).
(3) L-Aspartate 4-semialdehyde <=> (2S,4S)-4-Hydroxy-2,3,4,5-tetrahydrodipicolinate. L-Aspartate 4-semialdehyde + Pyruvate <=> (2S,4S)-4-Hydroxy-2,3,4,5-tetrahydrodipicolinate + H2O (R10147, EC 4.3.3.7). Catalysed by 4-hydroxy-tetrahydrodipicolinate synthase: dapA (brsh051_06360), brsh051_27120.
(4) (2S,4S)-4-Hydroxy-2,3,4,5-tetrahydrodipicolinate <=> 2,3,4,5-Tetrahydrodipicolinate. 2,3,4,5-Tetrahydrodipicolinate + NAD+ + H2O <=> (2S,4S)-4-Hydroxy-2,3,4,5-tetrahydrodipicolinate + NADH + H+ (R04198, EC 1.17.1.8). Catalysed by 4-hydroxy-tetrahydrodipicolinate reductase: dapB (brsh051_04180). Alternatively: 2,3,4,5-Tetrahydrodipicolinate + NADP+ + H2O <=> (2S,4S)-4-Hydroxy-2,3,4,5-tetrahydrodipicolinate + NADPH + H+ (R04199, EC 1.17.1.8). Catalysed by 4-hydroxy-tetrahydrodipicolinate reductase: dapB.
(5) 2,3,4,5-Tetrahydrodipicolinate <=> N-Succinyl-2-L-amino-6-oxoheptanedioate. Succinyl-CoA + 2,3,4,5-Tetrahydrodipicolinate + H2O <=> CoA + N-Succinyl-2-L-amino-6-oxoheptanedioate (R04365, EC 2.3.1.117). Catalysed by 2,3,4,5-tetrahydropyridine-2,6-dicarboxylate N-succinyltransferase: dapD (brsh051_06430).
(6) N-Succinyl-2-L-amino-6-oxoheptanedioate <=> N-Succinyl-LL-2,6-diaminoheptanedioate. N-Succinyl-LL-2,6-diaminoheptanedioate + 2-Oxoglutarate <=> N-Succinyl-2-L-amino-6-oxoheptanedioate + L-Glutamate (R04475, EC 2.6.1.17). Catalysed by acetylornithine/N-succinyldiaminopimelate aminotransferase: brsh051_03140; N-succinyldiaminopimelate aminotransferase: brsh051_00210.
(7) N-Succinyl-LL-2,6-diaminoheptanedioate <=> LL-2,6-Diaminoheptanedioate. N-Succinyl-LL-2,6-diaminoheptanedioate + H2O <=> Succinate + LL-2,6-Diaminoheptanedioate (R02734, EC 3.5.1.18). Catalysed by succinyl-diaminopimelate desuccinylase: dapE (brsh051_06420).
(8) LL-2,6-Diaminoheptanedioate <=> meso-2,6-Diaminoheptanedioate (R02735, EC 5.1.1.7). Catalysed by diaminopimelate epimerase: dapF (brsh051_26270).
(9) meso-2,6-Diaminoheptanedioate <=> L-Lysine. meso-2,6-Diaminoheptanedioate <=> L-Lysine + CO2 (R00451, EC 4.1.1.20). Catalysed by diaminopimelate decarboxylase: lysA (brsh051_27750).

[Reaction sequence 7]
(1) D-Glyceraldehyde 3-phosphate + Pyruvate <=> 1-Deoxy-D-xylulose 5-phosphate. Pyruvate + D-Glyceraldehyde 3-phosphate <=> 1-Deoxy-D-xylulose 5-phosphate + CO2 (R05636, EC 2.2.1.7). Catalysed by 1-deoxy-D-xylulose-5-phosphate synthase: dxs (brsh051_01990).
(2) 1-Deoxy-D-xylulose 5-phosphate <=> 2-C-Methyl-D-erythritol 4-phosphate. 2-C-Methyl-D-erythritol 4-phosphate + NADP+ <=> 1-Deoxy-D-xylulose 5-phosphate + NADPH + H+ (R05688, EC 1.1.1.267). Catalysed by 1-deoxy-D-xylulose-5-phosphate reductoisomerase: dxr (brsh051_16490).
(3) 2-C-Methyl-D-erythritol 4-phosphate <=> 4-(Cytidine 5'-diphospho)-2-C-methyl-D-erythritol. 2-C-Methyl-D-erythritol 4-phosphate + CTP <=> 4-(Cytidine 5'-diphospho)-2-C-methyl-D-erythritol + Diphosphate (R05633, EC 2.7.7.60). Catalysed by 2-C-methyl-D-erythritol 4-phosphate cytidylyltransferase: ispD (brsh051_10740).
(4) 4-(Cytidine 5'-diphospho)-2-C-methyl-D-erythritol <=> 2-Phospho-4-(cytidine 5'-diphospho)-2-C-methyl-D-erythritol. 4-(Cytidine 5'-diphospho)-2-C-methyl-D-erythritol + ATP <=> 2-Phospho-4-(cytidine 5'-diphospho)-2-C-methyl-D-erythritol + ADP (R05634, EC 2.7.1.148). Catalysed by 4-diphosphocytidyl-2-C-methyl-D-erythritol kinase: brsh051_19310.
(5) 2-Phospho-4-(cytidine 5'-diphospho)-2-C-methyl-D-erythritol <=> 2-C-Methyl-D-erythritol 2,4-cyclodiphosphate. 2-Phospho-4-(cytidine 5'-diphospho)-2-C-methyl-D-erythritol <=> 2-C-Methyl-D-erythritol 2,4-cyclodiphosphate + CMP (R05637, EC 4.6.1.12). Catalysed by 2-C-methyl-D-erythritol 2,4-cyclodiphosphate synthase: ispF (brsh051_10730).
(6) 2-C-Methyl-D-erythritol 2,4-cyclodiphosphate <=> 1-Hydroxy-2-methyl-2-butenyl 4-diphosphate. 2-C-Methyl-D-erythritol 2,4-cyclodiphosphate + 2 Reduced ferredoxin <=> 1-Hydroxy-2-methyl-2-butenyl 4-diphosphate + H2O + 2 Oxidized ferredoxin (R08689, EC 1.17.7.1). Catalysed by (E)-4-hydroxy-3-methylbut-2-enyl-diphosphate synthase: ispG (brsh051_04380). Alternatively: 1-Hydroxy-2-methyl-2-butenyl 4-diphosphate + H2O + Oxidized flavodoxin <=> 2-C-Methyl-D-erythritol 2,4-cyclodiphosphate + Reduced flavodoxin (R10859, EC 1.17.7.3). Catalysed by (E)-4-hydroxy-3-methylbut-2-enyl-diphosphate synthase: ispG.
(7) 1-Hydroxy-2-methyl-2-butenyl 4-diphosphate <=> Isopentenyl diphosphate. 1-Hydroxy-2-methyl-2-butenyl 4-diphosphate + 2 Reduced ferredoxin + 2 H+ <=> Isopentenyl diphosphate + 2 Oxidized ferredoxin + H2O (R05884, EC 1.17.7.4). Catalysed by 4-hydroxy-3-methylbut-2-en-1-yl diphosphate reductase: brsh051_07110.
(8) Isopentenyl diphosphate <=> Dimethylallyl diphosphate (R01123, EC 5.3.3.2). Catalysed by isopentenyl-diphosphate Delta-isomerase: idi (brsh051_18860).

[Reaction sequence 8]
(1) L-Glutamyl-tRNA(Glu) <=> (S)-4-Amino-5-oxopentanoate. L-Glutamyl-tRNA(Glu) + NADPH + H+ <=> (S)-4-Amino-5-oxopentanoate + tRNA(Glu) + NADP+ (R04109, EC 1.2.1.70). Catalysed by glutamyl-tRNA reductase: brsh051_09670, brsh051_09880.
(2) (S)-4-Amino-5-oxopentanoate <=> 5-Aminolevulinate. 5-Aminolevulinate <=> (S)-4-Amino-5-oxopentanoate (R02272, EC 5.4.3.8). Catalysed by glutamate-1-semialdehyde 2,1-aminomutase: brsh051_06500, hemL (brsh051_09740).
(3) 5-Aminolevulinate <=> Porphobilinogen. 2 5-Aminolevulinate <=> Porphobilinogen + 2 H2O (R00036, EC 4.2.1.24). Catalysed by porphobilinogen synthase: hemB (brsh051_09730).
(4) Porphobilinogen <=> Hydroxymethylbilane. 4 Porphobilinogen + H2O <=> Hydroxymethylbilane + 4 Ammonia (R00084, EC 2.5.1.61). Catalysed by hydroxymethylbilane synthase: hemC (brsh051_09680), brsh051_09940.
(5) Hydroxymethylbilane <=> Uroporphyrinogen III. Hydroxymethylbilane <=> Uroporphyrinogen III + H2O (R03165, EC 4.2.1.75). Catalysed by uroporphyrinogen-III synthase: brsh051_09690; uroporphyrinogen III methyltransferase / synthase: brsh051_08290.
(6) Uroporphyrinogen III <=> Coproporphyrinogen III. Uroporphyrinogen III <=> Coproporphyrinogen III + 4 CO2 (R03197, EC 4.1.1.37). Catalysed by uroporphyrinogen decarboxylase: hemE (brsh051_09890).
(7) Coproporphyrinogen III <=> Coproporphyrin III. Coproporphyrinogen III + 3 Oxygen <=> Coproporphyrin III + 3 Hydrogen peroxide (R04178, EC 1.3.3.15). Catalysed by protoporphyrinogen/coproporphyrinogen III oxidase: hemY (brsh051_09910).
(8) Coproporphyrin III <=> Fe-coproporphyrin III. Fe-coproporphyrin III + 2 H+ <=> Coproporphyrin III + Fe2+ (R11329, EC 4.99.1.9). Catalysed by protoporphyrin/coproporphyrin ferrochelatase: hemH (brsh051_02880), brsh051_04930, brsh051_09930.
(9) Fe-coproporphyrin III <=> Heme. Fe-coproporphyrin III + 2 Hydrogen peroxide <=> Heme + 2 CO2 + 4 H2O (R11522, EC 1.3.98.5). Catalysed by hydrogen peroxide-dependent heme synthase: brsh051_18310.

[Reaction sequence 9]
(1) L-Glutamyl-tRNA(Glu) <=> (S)-4-Amino-5-oxopentanoate. Reaction R04109 (brsh051_09670, brsh051_09880), as in step 1 of reaction sequence 8.
(2) (S)-4-Amino-5-oxopentanoate <=> 5-Aminolevulinate. Reaction R02272 (brsh051_06500, hemL), as in step 2 of reaction sequence 8.
(3) 5-Aminolevulinate <=> Porphobilinogen. Reaction R00036 (hemB), as in step 3 of reaction sequence 8.
(4) Porphobilinogen <=> Hydroxymethylbilane. Reaction R00084 (hemC, brsh051_09940), as in step 4 of reaction sequence 8.
(5) Hydroxymethylbilane <=> Uroporphyrinogen III. Reaction R03165 (brsh051_09690, brsh051_08290), as in step 5 of reaction sequence 8.
(6) Uroporphyrinogen III <=> Precorrin 2. 2 S-Adenosyl-L-methionine + Uroporphyrinogen III <=> 2 S-Adenosyl-L-homocysteine + Precorrin 2 (R03194, EC 2.1.1.107). Catalysed by uroporphyrin-III C-methyltransferase / precorrin-2 dehydrogenase / sirohydrochlorin ferrochelatase: brsh051_09870; uroporphyrinogen III methyltransferase / synthase: brsh051_08290.
(7) Precorrin 2 <=> Sirohydrochlorin. Precorrin 2 + NAD+ <=> Sirohydrochlorin + NADH + H+ (R03947, EC 1.3.1.76). Catalysed by uroporphyrin-III C-methyltransferase / precorrin-2 dehydrogenase / sirohydrochlorin ferrochelatase: brsh051_09870.
(8) Sirohydrochlorin <=> Siroheme. Siroheme + 2 H+ <=> Fe2+ + Sirohydrochlorin (R02864, EC 4.99.1.4). Catalysed by uroporphyrin-III C-methyltransferase / precorrin-2 dehydrogenase / sirohydrochlorin ferrochelatase: brsh051_09870.

[Reaction sequence 10]
(1) D-Fructose 6-phosphate <=> D-Glucosamine 6-phosphate. L-Glutamine + D-Fructose 6-phosphate <=> L-Glutamate + D-Glucosamine 6-phosphate (R00768, EC 2.6.1.16). Catalysed by glutamine---fructose-6-phosphate transaminase (isomerizing): glmS (brsh051_22270).
(2) D-Glucosamine 6-phosphate <=> alpha-D-Glucosamine 1-phosphate. alpha-D-Glucosamine 1-phosphate <=> D-Glucosamine 6-phosphate (R02060, EC 5.4.2.10). Catalysed by phosphoglucosamine mutase: glmM (brsh051_22240).
(3) alpha-D-Glucosamine 1-phosphate <=> N-Acetyl-alpha-D-glucosamine 1-phosphate. Acetyl-CoA + alpha-D-Glucosamine 1-phosphate <=> CoA + N-Acetyl-alpha-D-glucosamine 1-phosphate (R05332, EC 2.3.1.157). Catalysed by bifunctional UDP-N-acetylglucosamine pyrophosphorylase / glucosamine-1-phosphate N-acetyltransferase: glmU (brsh051_19340).
(4) N-Acetyl-alpha-D-glucosamine 1-phosphate <=> UDP-N-acetyl-alpha-D-glucosamine. UTP + N-Acetyl-alpha-D-glucosamine 1-phosphate <=> Diphosphate + UDP-N-acetyl-alpha-D-glucosamine (R00416, EC 2.7.7.23). Catalysed by bifunctional UDP-N-acetylglucosamine pyrophosphorylase / glucosamine-1-phosphate N-acetyltransferase: glmU.
(5) UDP-N-acetyl-alpha-D-glucosamine <=> UDP-N-acetyl-3-(1-carboxyvinyl)-D-glucosamine. Phosphoenolpyruvate + UDP-N-acetyl-alpha-D-glucosamine <=> UDP-N-acetyl-3-(1-carboxyvinyl)-D-glucosamine + Orthophosphate (R00660, EC 2.5.1.7). Catalysed by UDP-N-acetylglucosamine 1-carboxyvinyltransferase: brsh051_00510.
(6) UDP-N-acetyl-3-(1-carboxyvinyl)-D-glucosamine <=> UDP-N-acetylmuramate. UDP-N-acetylmuramate + NAD+ <=> UDP-N-acetyl-3-(1-carboxyvinyl)-D-glucosamine + NADH + H+ (R03191, EC 1.3.1.98). Catalysed by UDP-N-acetylmuramate dehydrogenase: brsh051_21590. Alternatively: UDP-N-acetylmuramate + NADP+ <=> UDP-N-acetyl-3-(1-carboxyvinyl)-D-glucosamine + NADPH + H+ (R03192, EC 1.3.1.98). Catalysed by UDP-N-acetylmuramate dehydrogenase: brsh051_21590.

[Reaction sequence 11]
(1) L-Aspartate <=> 4-Phospho-L-aspartate. Reaction R00480 (brsh051_09250), as in step 1 of reaction sequence 6.
(2) 4-Phospho-L-aspartate <=> L-Aspartate 4-semialdehyde. Reaction R02291 (asd), as in step 2 of reaction sequence 6.
(3) L-Aspartate 4-semialdehyde <=> L-Homoserine. L-Homoserine + NAD+ <=> L-Aspartate 4-semialdehyde + NADH + H+ (R01773, EC 1.1.1.3). Catalysed by homoserine dehydrogenase: brsh051_27760. Alternatively: L-Homoserine + NADP+ <=> L-Aspartate 4-semialdehyde + NADPH + H+ (R01775, EC 1.1.1.3). Catalysed by homoserine dehydrogenase: brsh051_27760.
(4) L-Homoserine <=> O-Phospho-L-homoserine. ATP + L-Homoserine <=> ADP + O-Phospho-L-homoserine (R01771, EC 2.7.1.39). Catalysed by phosphoserine / homoserine phosphotransferase: thrH (brsh051_27770).
(5) O-Phospho-L-homoserine <=> L-Threonine. O-Phospho-L-homoserine + H2O <=> L-Threonine + Orthophosphate (R01466, EC 4.2.3.1). Catalysed by threonine synthase: thrC (brsh051_24480).

[Reaction sequence 12]
(1) L-Glutamate <=> N-Acetyl-L-glutamate. Acetyl-CoA + L-Glutamate <=> CoA + N-Acetyl-L-glutamate (R00259, EC 2.3.1.1). Catalysed by glutamate N-acetyltransferase / amino-acid N-acetyltransferase: argJ (brsh051_03160).
(2) N-Acetyl-L-glutamate <=> N-Acetyl-L-glutamate 5-phosphate. ATP + N-Acetyl-L-glutamate <=> ADP + N-Acetyl-L-glutamate 5-phosphate (R02649, EC 2.7.2.8). Catalysed by acetylglutamate kinase: argB (brsh051_03150).
(3) N-Acetyl-L-glutamate 5-phosphate <=> N-Acetyl-L-glutamate 5-semialdehyde. N-Acetyl-L-glutamate 5-semialdehyde + Orthophosphate + NADP+ <=> N-Acetyl-L-glutamate 5-phosphate + NADPH + H+ (R03443, EC 1.2.1.38). Catalysed by N-acetyl-gamma-glutamyl-phosphate reductase: argC (brsh051_03170).
(4) N-Acetyl-L-glutamate 5-semialdehyde <=> N-Acetylornithine. N-Acetylornithine + 2-Oxoglutarate <=> N-Acetyl-L-glutamate 5-semialdehyde + L-Glutamate (R02283, EC 2.6.1.11). Catalysed by acetylornithine/N-succinyldiaminopimelate aminotransferase: brsh051_03140.
(5) N-Acetylornithine <=> L-Ornithine. N-Acetylornithine + L-Glutamate <=> L-Ornithine + N-Acetyl-L-glutamate (R02282, EC 2.3.1.35). Catalysed by glutamate N-acetyltransferase / amino-acid N-acetyltransferase: argJ.

[Reaction sequence 13]
(1) IMP <=> Xanthosine 5'-phosphate. IMP + NAD+ + H2O <=> Xanthosine 5'-phosphate + NADH + H+ (R01130, EC 1.1.1.205). Catalysed by IMP dehydrogenase: guaB (brsh051_22400), brsh051_22410.
(2) Xanthosine 5'-phosphate <=> GMP. ATP + Xanthosine 5'-phosphate + Ammonia <=> AMP + Diphosphate + GMP (R01230, EC 6.3.5.2). Catalysed by GMP synthase (glutamine-hydrolysing): brsh051_01320, guaA (brsh051_22440). Alternatively: ATP + Xanthosine 5'-phosphate + L-Glutamine + H2O <=> AMP + Diphosphate + GMP + L-Glutamate (R01231, EC 6.3.5.2). Catalysed by GMP synthase (glutamine-hydrolysing): brsh051_01320, guaA.
(3) GMP <=> GDP. ATP + GMP <=> ADP + GDP (R00332, EC 2.7.4.8). Catalysed by guanylate kinase: gmk (brsh051_28840).
(4) GDP <=> GTP. ATP + GDP <=> ADP + GTP (R00330, EC 2.7.4.6). Catalysed by nucleoside-diphosphate kinase: ndk (brsh051_24590).

[Reaction sequence 14]
(1) UMP <=> UDP. ATP + UMP <=> ADP + UDP (R00158, EC 2.7.4.22). Catalysed by uridylate kinase: pyrH (brsh051_04440).
(2) UDP <=> UTP. ATP + UDP <=> ADP + UTP (R00156, EC 2.7.4.6). Catalysed by nucleoside-diphosphate kinase: ndk.
(3) UTP <=> CTP. ATP + UTP + Ammonia <=> ADP + Orthophosphate + CTP (R00571, EC 6.3.4.2). Catalysed by CTP synthase: brsh051_07000. Alternatively: ATP + UTP + L-Glutamine + H2O <=> ADP + Orthophosphate + CTP + L-Glutamate (R00573, EC 6.3.4.2). Catalysed by CTP synthase: brsh051_07000.
(4) CTP <=> CDP. ATP + CDP <=> ADP + CTP (R00570, EC 2.7.4.6). Catalysed by nucleoside-diphosphate kinase: ndk.

[Reaction sequence 15]
(1) D-Glucuronate <=> D-Fructuronate (R01482, EC 5.3.1.12). Catalysed by glucuronate isomerase: uxaC (brsh051_24080).
(2) D-Fructuronate <=> D-Mannonate. D-Mannonate + NAD+ <=> D-Fructuronate + NADH + H+ (R02454, EC 1.1.1.57). Catalysed by fructuronate reductase: brsh051_02820, brsh051_24090.
(3) D-Mannonate <=> 2-Dehydro-3-deoxy-D-gluconate. D-Mannonate <=> 2-Dehydro-3-deoxy-D-gluconate + H2O (R05606, EC 4.2.1.8). Catalysed by mannonate dehydratase: uxuA (brsh051_06800); mannonate dehydratase: brsh051_06030.

The pathway described above: Metabolic pathways - Brooklawnia propionicigenes
KEGG pathway broo01100
Class: Pathway map
